Pathway: Biosynthesis of amino acids - Veillonella rodentium
KEGG pathway vrm01230
Organism: Veillonella rodentium (Prokaryotes > Bacteria > other Bacillota > Veillonella)
The steps and any description are KEGG's general ones. This genome's genes are matched to them by orthology.
Class: Pathway map

This map presents a modular architecture of the biosynthesis pathways of twenty amino acids, which may be viewed as consisting of the core part and its extensions. The core part is the KEGG module for conversion of three-carbon compounds from glyceraldehyde-3P to pyruvate, together with the pathways around serine and glycine. This KEGG module is the most conserved one in the KEGG MODULE database and is found in almost all the completely sequenced genomes. The extensions are the pathways containing the reaction modules RM001, RM033, RM032, and RM002 for biosynthesis of branched-chain amino acids (left) and basic amino acids (bottom), and the pathways for biosynthesis of histidine and aromatic amino acids (top right). It is interesting to note that the so-called essential amino acids that cannot be synthesized in human and other organisms generally appear in these extensions. Furthermore, the bottom extension of basic amino acids appears to be most divergent containing multiple pathways for lysine biosynthesis and multiple gene sets for arginine biosynthesis.

[Valine/isoleucine biosynthesis, pyruvate => valine / 2-oxobutanoate => isoleucine (module M00019, complete in this genome)]
Step 1: Pyruvate => (S)-2-Acetolactate. (S)-2-Acetolactate + CO2 <=> 2 Pyruvate (R00226, EC 2.2.1.6). Catalysed by acetolactate synthase I/II/III large subunit: ilvB_1 (44547418_01396), ilvB_2 (44547418_01516); acetolactate synthase I/III small subunit: ilvH_1 (44547418_01395), ilvH_2 (44547418_01515).
Step 2: (S)-2-Acetolactate <=> 3-Hydroxy-3-methyl-2-oxobutanoic acid (R05071, EC 1.1.1.86). Catalysed by ketol-acid reductoisomerase: ilvC (44547418_01513).
Step 3: 3-Hydroxy-3-methyl-2-oxobutanoic acid => (R)-2,3-Dihydroxy-3-methylbutanoate. (R)-2,3-Dihydroxy-3-methylbutanoate + NADP+ <=> 3-Hydroxy-3-methyl-2-oxobutanoic acid + NADPH + H+ (R04440, EC 1.1.1.86). Catalysed by ketol-acid reductoisomerase: ilvC.
- Alternative to steps 2-3: (S)-2-Acetolactate => (R)-2,3-Dihydroxy-3-methylbutanoate. (R)-2,3-Dihydroxy-3-methylbutanoate + NADP+ <=> (S)-2-Acetolactate + NADPH + H+ (R04439, EC 1.1.1.86). Catalysed by ketol-acid reductoisomerase: ilvC.
Step 4: (R)-2,3-Dihydroxy-3-methylbutanoate => 3-Methyl-2-oxobutanoic acid. (R)-2,3-Dihydroxy-3-methylbutanoate <=> 3-Methyl-2-oxobutanoic acid + H2O (R04441, EC 4.2.1.9). Catalysed by dihydroxy-acid dehydratase: ilvD (44547418_01518).
Step 5: 3-Methyl-2-oxobutanoic acid <=> L-Valine. L-Valine + 2-Oxoglutarate <=> 3-Methyl-2-oxobutanoic acid + L-Glutamate (R01214, EC 2.6.1.42). Catalysed by branched-chain amino acid aminotransferase: ilvE (44547418_00754).
Step 6: New starting compound: 2-Oxobutanoate => (S)-2-Aceto-2-hydroxybutanoate. Pyruvate + 2-Oxobutanoate <=> (S)-2-Aceto-2-hydroxybutanoate + CO2 (R08648, EC 2.2.1.6). Catalysed by acetolactate synthase I/II/III large subunit: ilvB_1, ilvB_2; acetolactate synthase I/III small subunit: ilvH_1, ilvH_2.
Step 7: (S)-2-Aceto-2-hydroxybutanoate <=> (R)-3-Hydroxy-3-methyl-2-oxopentanoate (R05069, EC 1.1.1.86). Catalysed by ketol-acid reductoisomerase: ilvC.
Step 8: (R)-3-Hydroxy-3-methyl-2-oxopentanoate => (R)-2,3-Dihydroxy-3-methylpentanoate. (R)-2,3-Dihydroxy-3-methylpentanoate + NADP+ <=> (R)-3-Hydroxy-3-methyl-2-oxopentanoate + NADPH + H+ (R05068, EC 1.1.1.86). Catalysed by ketol-acid reductoisomerase: ilvC.
Step 9: (R)-2,3-Dihydroxy-3-methylpentanoate => (S)-3-Methyl-2-oxopentanoic acid. (R)-2,3-Dihydroxy-3-methylpentanoate <=> (S)-3-Methyl-2-oxopentanoic acid + H2O (R05070, EC 4.2.1.9). Catalysed by dihydroxy-acid dehydratase: ilvD.
Step 10: (S)-3-Methyl-2-oxopentanoic acid <=> L-Isoleucine. L-Isoleucine + 2-Oxoglutarate <=> (S)-3-Methyl-2-oxopentanoic acid + L-Glutamate (R02199, EC 2.6.1.42). Catalysed by branched-chain amino acid aminotransferase: ilvE.

[Methionine biosynthesis, aspartate => homoserine => methionine (module M00017, complete in this genome)]
Step 1: L-Aspartate => 4-Phospho-L-aspartate. ATP + L-Aspartate <=> ADP + 4-Phospho-L-aspartate (R00480, EC 2.7.2.4). Catalysed by aspartate kinase: lysC (44547418_01195).
Step 2: 4-Phospho-L-aspartate => L-Aspartate 4-semialdehyde. L-Aspartate 4-semialdehyde + Orthophosphate + NADP+ <=> 4-Phospho-L-aspartate + NADPH + H+ (R02291, EC 1.2.1.11). Catalysed by aspartate-semialdehyde dehydrogenase: asd (44547418_00947).
Step 3: L-Aspartate 4-semialdehyde => L-Homoserine. L-Homoserine + NAD+ <=> L-Aspartate 4-semialdehyde + NADH + H+ (R01773, EC 1.1.1.3). Catalysed by homoserine dehydrogenase: hom (44547418_00916). Alternatively: L-Homoserine + NADP+ <=> L-Aspartate 4-semialdehyde + NADPH + H+ (R01775, EC 1.1.1.3). Catalysed by homoserine dehydrogenase: hom.
Step 4: L-Homoserine => O-Succinyl-L-homoserine. Succinyl-CoA + L-Homoserine <=> CoA + O-Succinyl-L-homoserine (R01777, EC 2.3.1.46). Catalysed by homoserine O-succinyltransferase/O-acetyltransferase: metA (44547418_00282).
Step 5: O-Succinyl-L-homoserine => L-Cystathionine. O-Succinyl-L-homoserine + L-Cysteine <=> L-Cystathionine + Succinate (R03260, EC 2.5.1.48). Catalysed by cystathionine gamma-synthase: metB (44547418_00280).
Step 6: From the product of step 3: L-Homoserine => O-Phospho-L-homoserine. ATP + L-Homoserine <=> ADP + O-Phospho-L-homoserine (R01771, EC 2.7.1.39). Catalysed by homoserine kinase: thrB (44547418_00917).
Step 7: O-Phospho-L-homoserine => L-Cystathionine. Reaction R13363. No gene is listed for this step.
Step 8: L-Cystathionine => L-Homocysteine. L-Cystathionine + H2O <=> L-Homocysteine + Ammonia + Pyruvate (R01286, EC 4.4.1.13). Catalysed by cysteine-S-conjugate beta-lyase: patB (44547418_00281).
Step 9: L-Homocysteine => L-Methionine. 5-Methyltetrahydrofolate + L-Homocysteine <=> Tetrahydrofolate + L-Methionine (R00946, EC 2.1.1.13). Catalysed by 5-methyltetrahydrofolate--homocysteine methyltransferase: metH (44547418_01907).

[Lysine biosynthesis, DAP aminotransferase pathway, aspartate => lysine (module M00527, complete in this genome)]
Step 1: L-Aspartate => 4-Phospho-L-aspartate. Reaction R00480 (lysC), as in step 1 of module M00017.
Step 2: 4-Phospho-L-aspartate => L-Aspartate 4-semialdehyde. Reaction R02291 (asd), as in step 2 of module M00017.
Step 3: L-Aspartate 4-semialdehyde => (2S,4S)-4-Hydroxy-2,3,4,5-tetrahydrodipicolinate. L-Aspartate 4-semialdehyde + Pyruvate <=> (2S,4S)-4-Hydroxy-2,3,4,5-tetrahydrodipicolinate + H2O (R10147, EC 4.3.3.7). Catalysed by 4-hydroxy-tetrahydrodipicolinate synthase: dapA (44547418_00948).
Step 4: (2S,4S)-4-Hydroxy-2,3,4,5-tetrahydrodipicolinate => 2,3,4,5-Tetrahydrodipicolinate. 2,3,4,5-Tetrahydrodipicolinate + NAD+ + H2O <=> (2S,4S)-4-Hydroxy-2,3,4,5-tetrahydrodipicolinate + NADH + H+ (R04198, EC 1.17.1.8). Catalysed by 4-hydroxy-tetrahydrodipicolinate reductase: dapB (44547418_00946). Alternatively: 2,3,4,5-Tetrahydrodipicolinate + NADP+ + H2O <=> (2S,4S)-4-Hydroxy-2,3,4,5-tetrahydrodipicolinate + NADPH + H+ (R04199, EC 1.17.1.8). Catalysed by 4-hydroxy-tetrahydrodipicolinate reductase: dapB.
Step 5: 2,3,4,5-Tetrahydrodipicolinate => LL-2,6-Diaminoheptanedioate. LL-2,6-Diaminoheptanedioate + 2-Oxoglutarate <=> 2,3,4,5-Tetrahydrodipicolinate + L-Glutamate + H2O (R07613, EC 2.6.1.83). Catalysed by LL-diaminopimelate aminotransferase: dapL (44547418_00352).
Step 6: LL-2,6-Diaminoheptanedioate <=> meso-2,6-Diaminoheptanedioate (R02735, EC 5.1.1.7). Catalysed by diaminopimelate epimerase: dapF (44547418_01675).
Step 7: meso-2,6-Diaminoheptanedioate => L-Lysine. meso-2,6-Diaminoheptanedioate <=> L-Lysine + CO2 (R00451, EC 4.1.1.20). Catalysed by diaminopimelate decarboxylase: lysA (44547418_01044).

[Histidine biosynthesis, PRPP => histidine (module M00026, complete in this genome)]
Step 1: 5-Phospho-alpha-D-ribose 1-diphosphate => 1-(5-Phospho-D-ribosyl)-ATP. 1-(5-Phospho-D-ribosyl)-ATP + Diphosphate <=> ATP + 5-Phospho-alpha-D-ribose 1-diphosphate (R01071, EC 2.4.2.17). Catalysed by ATP phosphoribosyltransferase: hisG (44547418_00134).
Step 2: 1-(5-Phospho-D-ribosyl)-ATP => Phosphoribosyl-AMP. 1-(5-Phospho-D-ribosyl)-ATP + H2O <=> Phosphoribosyl-AMP + Diphosphate (R04035, EC 3.6.1.31). Catalysed by phosphoribosyl-ATP pyrophosphohydrolase: hisE (44547418_00140).
Step 3: Phosphoribosyl-AMP => 5-(5-Phospho-D-ribosylaminoformimino)-1-(5-phosphoribosyl)-imidazole-4-carboxamide. Phosphoribosyl-AMP + H2O <=> 5-(5-Phospho-D-ribosylaminoformimino)-1-(5-phosphoribosyl)-imidazole-4-carboxamide (R04037, EC 3.5.4.19). Catalysed by phosphoribosyl-AMP cyclohydrolase: 44547418_00139.
Step 4: 5-(5-Phospho-D-ribosylaminoformimino)-1-(5-phosphoribosyl)-imidazole-4-carboxamide <=> N-(5'-Phospho-D-1'-ribulosylformimino)-5-amino-1-(5''-phospho-D-ribosyl)-4-imidazolecarboxamide (R04640, EC 5.3.1.16). Catalysed by phosphoribosylformimino-5-aminoimidazole carboxamide ribotide isomerase: hisA (44547418_00137).
Step 5: N-(5'-Phospho-D-1'-ribulosylformimino)-5-amino-1-(5''-phospho-D-ribosyl)-4-imidazolecarboxamide => D-erythro-1-(Imidazol-4-yl)glycerol 3-phosphate. N-(5'-Phospho-D-1'-ribulosylformimino)-5-amino-1-(5''-phospho-D-ribosyl)-4-imidazolecarboxamide + L-Glutamine <=> D-erythro-1-(Imidazol-4-yl)glycerol 3-phosphate + 1-(5'-Phosphoribosyl)-5-amino-4-imidazolecarboxamide + L-Glutamate (R04558, EC 4.3.2.10). Catalysed by imidazole glycerol-phosphate synthase subunit HisF: hisF (44547418_00138); imidazole glycerol-phosphate synthase subunit HisH: hisH1 (44547418_00142).
Step 6: D-erythro-1-(Imidazol-4-yl)glycerol 3-phosphate => 3-(Imidazol-4-yl)-2-oxopropyl phosphate. D-erythro-1-(Imidazol-4-yl)glycerol 3-phosphate <=> 3-(Imidazol-4-yl)-2-oxopropyl phosphate + H2O (R03457, EC 4.2.1.19). Catalysed by imidazoleglycerol-phosphate dehydratase: hisB (44547418_00136).
Step 7: 3-(Imidazol-4-yl)-2-oxopropyl phosphate => L-Histidinol phosphate. L-Histidinol phosphate + 2-Oxoglutarate <=> 3-(Imidazol-4-yl)-2-oxopropyl phosphate + L-Glutamate (R03243, EC 2.6.1.9). Catalysed by histidinol-phosphate aminotransferase: hisC (44547418_00141).
Step 8: L-Histidinol phosphate => L-Histidinol. L-Histidinol phosphate + H2O <=> L-Histidinol + Orthophosphate (R03013, EC 3.1.3.15). Catalysed by histidinol-phosphatase (PHP family): hisK (44547418_00133).
Step 9: L-Histidinol => L-Histidinal. L-Histidinol + NAD+ <=> L-Histidinal + NADH + H+ (R03012, EC 1.1.1.23). Catalysed by histidinol dehydrogenase: hisD (44547418_00135).
Step 10: L-Histidinal => L-Histidine. L-Histidinal + H2O + NAD+ <=> L-Histidine + NADH + H+ (R01163, EC 1.1.1.23). Catalysed by histidinol dehydrogenase: hisD.

[Tryptophan biosynthesis, chorismate => tryptophan (module M00023, complete in this genome)]
Step 1: Chorismate => Anthranilate. Chorismate + Ammonia <=> Anthranilate + Pyruvate + H2O (R00985, EC 4.1.3.27). Catalysed by anthranilate synthase component I: trpE (44547418_00181); anthranilate synthase component II: trpG (44547418_00182). Alternatively: Chorismate + L-Glutamine <=> Anthranilate + Pyruvate + L-Glutamate (R00986, EC 4.1.3.27). Catalysed by anthranilate synthase component I: trpE; anthranilate synthase component II: trpG.
Step 2: Anthranilate => N-(5-Phospho-D-ribosyl)anthranilate. N-(5-Phospho-D-ribosyl)anthranilate + Diphosphate <=> Anthranilate + 5-Phospho-alpha-D-ribose 1-diphosphate (R01073, EC 2.4.2.18). Catalysed by anthranilate phosphoribosyltransferase: trpD (44547418_00183).
Step 3: N-(5-Phospho-D-ribosyl)anthranilate <=> 1-(2-Carboxyphenylamino)-1-deoxy-D-ribulose 5-phosphate (R03509, EC 5.3.1.24). Catalysed by indole-3-glycerol phosphate synthase / phosphoribosylanthranilate isomerase: trpC (44547418_00184).
Step 4: 1-(2-Carboxyphenylamino)-1-deoxy-D-ribulose 5-phosphate => Indoleglycerol phosphate. 1-(2-Carboxyphenylamino)-1-deoxy-D-ribulose 5-phosphate <=> Indoleglycerol phosphate + CO2 + H2O (R03508, EC 4.1.1.48). Catalysed by indole-3-glycerol phosphate synthase / phosphoribosylanthranilate isomerase: trpC.
Step 5: Indoleglycerol phosphate => L-Tryptophan. L-Serine + Indoleglycerol phosphate <=> L-Tryptophan + D-Glyceraldehyde 3-phosphate + H2O (R02722, EC 4.2.1.20). Catalysed by tryptophan synthase alpha chain: trpA (44547418_00186); tryptophan synthase beta chain: trpB (44547418_00185).

[Glycolysis, core module involving three-carbon compounds (module M00002, complete in this genome)]
Step 1: Glycerone phosphate <=> D-Glyceraldehyde 3-phosphate. D-Glyceraldehyde 3-phosphate <=> Glycerone phosphate (R01015, EC 5.3.1.1). Catalysed by triosephosphate isomerase (TIM): tpiA (44547418_01157).
Step 2: D-Glyceraldehyde 3-phosphate <=> 3-Phospho-D-glyceroyl phosphate. D-Glyceraldehyde 3-phosphate + Orthophosphate + NAD+ <=> 3-Phospho-D-glyceroyl phosphate + NADH + H+ (R01061, EC 1.2.1.12). Catalysed by glyceraldehyde 3-phosphate dehydrogenase (phosphorylating): gap (44547418_01159).
Step 3: 3-Phospho-D-glyceroyl phosphate <=> 3-Phospho-D-glycerate. ATP + 3-Phospho-D-glycerate <=> ADP + 3-Phospho-D-glyceroyl phosphate (R01512, EC 2.7.2.3). Catalysed by phosphoglycerate kinase: pgk (44547418_01158).
Step 4: 3-Phospho-D-glycerate <=> 2-Phospho-D-glycerate. 2-Phospho-D-glycerate <=> 3-Phospho-D-glycerate (R01518, EC 5.4.2.12). Catalysed by 2,3-bisphosphoglycerate-independent phosphoglycerate mutase: gpmI (44547418_01156).
Step 5: 2-Phospho-D-glycerate <=> Phosphoenolpyruvate. 2-Phospho-D-glycerate <=> Phosphoenolpyruvate + H2O (R00658, EC 4.2.1.11). Catalysed by enolase 1/2/3: eno (44547418_01155).
Step 6: Phosphoenolpyruvate => Pyruvate. ATP + Pyruvate <=> ADP + Phosphoenolpyruvate (R00200, EC 2.7.1.40). Catalysed by pyruvate kinase: pyk (44547418_01491).

[Pentose phosphate pathway, non-oxidative phase, fructose-6P => ribose-5P (module M00007, complete in this genome)]
Step 1: D-Fructose 6-phosphate + D-Glyceraldehyde 3-phosphate <=> D-Erythrose 4-phosphate + D-Xylulose 5-phosphate (R01067, EC 2.2.1.1). Catalysed by transketolase: tktA (44547418_00815), dxs_3 (44547418_00816).
Step 2: D-Erythrose 4-phosphate + D-Fructose 6-phosphate <=> Sedoheptulose 7-phosphate + D-Glyceraldehyde 3-phosphate. Sedoheptulose 7-phosphate + D-Glyceraldehyde 3-phosphate <=> D-Erythrose 4-phosphate + D-Fructose 6-phosphate (R08575, EC 2.2.1.2). Catalysed by transaldolase: tal (44547418_00537).
Step 3: Sedoheptulose 7-phosphate + D-Glyceraldehyde 3-phosphate <=> D-Ribose 5-phosphate + D-Xylulose 5-phosphate (R01641, EC 2.2.1.1). Catalysed by transketolase: tktA, dxs_3.
Step 4: D-Xylulose 5-phosphate <=> D-Ribulose 5-phosphate. D-Ribulose 5-phosphate <=> D-Xylulose 5-phosphate (R01529, EC 5.1.3.1). Catalysed by ribulose-phosphate 3-epimerase: rpe_1 (44547418_00081), rpe_2 (44547418_00871).
Step 5: D-Ribulose 5-phosphate <=> D-Ribose 5-phosphate. D-Ribose 5-phosphate <=> D-Ribulose 5-phosphate (R01056, EC 5.3.1.6). Catalysed by ribose 5-phosphate isomerase B: rpiB (44547418_01163).

[Phenylalanine biosynthesis, chorismate => phenylpyruvate => phenylalanine (module M00024, complete in this genome)]
Step 1: Chorismate <=> Prephenate (R01715, EC 5.4.99.5). Catalysed by chorismate mutase: 44547418_00915; chorismate mutase / prephenate dehydratase: pheA (44547418_01713).
Step 2: Prephenate => Phenylpyruvate. Prephenate <=> Phenylpyruvate + H2O + CO2 (R01373, EC 4.2.1.51). Catalysed by chorismate mutase / prephenate dehydratase: pheA.
Step 3: Phenylpyruvate => L-Phenylalanine. L-Phenylalanine + 2-Oxoglutarate <=> Phenylpyruvate + L-Glutamate (R00694, EC 2.6.1.1, 2.6.1.57, 2.6.1.9). Catalysed by aspartate aminotransferase: aspC_1 (44547418_00073); histidinol-phosphate aminotransferase: hisC; aromatic-amino-acid transaminase: aspC_2 (44547418_01174).

[Proline biosynthesis, glutamate => proline (module M00015, complete in this genome)]
Step 1: L-Glutamate => L-Glutamyl 5-phosphate. ATP + L-Glutamate <=> ADP + L-Glutamyl 5-phosphate (R00239, EC 2.7.2.11). Catalysed by glutamate 5-kinase: proB (44547418_00823).
Step 2: L-Glutamyl 5-phosphate => L-Glutamate 5-semialdehyde. L-Glutamate 5-semialdehyde + Orthophosphate + NADP+ <=> L-Glutamyl 5-phosphate + NADPH + H+ (R03313, EC 1.2.1.41). Catalysed by glutamate-5-semialdehyde dehydrogenase: proA (44547418_00824).
Step 3: L-Glutamate 5-semialdehyde => (S)-1-Pyrroline-5-carboxylate. L-Glutamate 5-semialdehyde <=> (S)-1-Pyrroline-5-carboxylate + H2O (R03314). Non-enzymatic.
Step 4: (S)-1-Pyrroline-5-carboxylate => L-Proline. L-Proline + NADP+ <=> (S)-1-Pyrroline-5-carboxylate + NADPH + H+ (R01251, EC 1.5.1.2). Catalysed by pyrroline-5-carboxylate reductase: proC (44547418_01506).

[Arginine biosynthesis, ornithine => arginine (module M00844, complete in this genome)]
Step 1: Carbamoyl phosphate + L-Ornithine => L-Citrulline. Carbamoyl phosphate + L-Ornithine <=> Orthophosphate + L-Citrulline (R01398, EC 2.1.3.3). Catalysed by ornithine carbamoyltransferase: argF (44547418_01389).
Step 2: L-Citrulline + L-Aspartate => N-(L-Arginino)succinate. ATP + L-Citrulline + L-Aspartate <=> AMP + Diphosphate + N-(L-Arginino)succinate (R01954, EC 6.3.4.5). Catalysed by argininosuccinate synthase: argG (44547418_01667).
Step 3: N-(L-Arginino)succinate => L-Arginine + Fumarate. N-(L-Arginino)succinate <=> Fumarate + L-Arginine (R01086, EC 4.3.2.1). Catalysed by argininosuccinate lyase: argH (44547418_01666).

[Cysteine biosynthesis, serine => cysteine (module M00021, complete in this genome)]
Step 1: L-Serine => O-Acetyl-L-serine. L-Serine + Acetyl-CoA <=> O-Acetyl-L-serine + CoA (R00586, EC 2.3.1.30). Catalysed by serine O-acetyltransferase: cysE (44547418_00150).
Step 2: O-Acetyl-L-serine + Hydrogen sulfide => L-Cysteine. O-Acetyl-L-serine + Hydrogen sulfide <=> L-Cysteine + Acetate (R00897, EC 2.5.1.47). Catalysed by cysteine synthase: cysK (44547418_01680).

[Shikimate pathway, phosphoenolpyruvate + erythrose-4P => chorismate (module M00022, partly present)]
Step 1: Phosphoenolpyruvate + D-Erythrose 4-phosphate => 2-Dehydro-3-deoxy-D-arabino-heptonate 7-phosphate. Phosphoenolpyruvate + D-Erythrose 4-phosphate + H2O <=> 2-Dehydro-3-deoxy-D-arabino-heptonate 7-phosphate + Orthophosphate (R01826, EC 2.5.1.54). Catalysed by 3-deoxy-7-phosphoheptulonate synthase: aroF (44547418_01709).
Step 2: 2-Dehydro-3-deoxy-D-arabino-heptonate 7-phosphate => 3-Dehydroquinate. 2-Dehydro-3-deoxy-D-arabino-heptonate 7-phosphate <=> 3-Dehydroquinate + Orthophosphate (R03083, EC 4.2.3.4). Catalysed by 3-dehydroquinate synthase: aroB (44547418_01710).
Step 3: 3-Dehydroquinate => 3-Dehydroshikimate. 3-Dehydroquinate <=> 3-Dehydroshikimate + H2O (R03084, EC 4.2.1.10). Catalysed by 3-dehydroquinate dehydratase I: aroD (44547418_01715).
Step 4: 3-Dehydroshikimate => Shikimate. Reaction R02413. No gene is listed for this step.
Step 5: Shikimate => Shikimate 3-phosphate. ATP + Shikimate <=> ADP + Shikimate 3-phosphate (R02412, EC 2.7.1.71). Catalysed by shikimate kinase: aroK_1 (44547418_00801), aroK_2 (44547418_01089).
Step 6: Shikimate 3-phosphate => 5-O-(1-Carboxyvinyl)-3-phosphoshikimate. Phosphoenolpyruvate + Shikimate 3-phosphate <=> Orthophosphate + 5-O-(1-Carboxyvinyl)-3-phosphoshikimate (R03460, EC 2.5.1.19). Catalysed by 3-phosphoshikimate 1-carboxyvinyltransferase: aroA (44547418_01711).
Step 7: 5-O-(1-Carboxyvinyl)-3-phosphoshikimate => Chorismate. 5-O-(1-Carboxyvinyl)-3-phosphoshikimate <=> Chorismate + Orthophosphate (R01714, EC 4.2.3.5). Catalysed by chorismate synthase: aroC (44547418_01712).

[Arginine biosynthesis, glutamate => acetylcitrulline => arginine (module M00845, partly present)]
Step 1: L-Glutamate => N-Acetyl-L-glutamate. Reaction R00259. No gene is listed for this step.
Step 2: N-Acetyl-L-glutamate => N-Acetyl-L-glutamate 5-phosphate. ATP + N-Acetyl-L-glutamate <=> ADP + N-Acetyl-L-glutamate 5-phosphate (R02649, EC 2.7.2.8). Catalysed by acetylglutamate kinase: argB (44547418_01387).
Step 3: N-Acetyl-L-glutamate 5-phosphate => N-Acetyl-L-glutamate 5-semialdehyde. N-Acetyl-L-glutamate 5-semialdehyde + Orthophosphate + NADP+ <=> N-Acetyl-L-glutamate 5-phosphate + NADPH + H+ (R03443, EC 1.2.1.38). Catalysed by N-acetyl-gamma-glutamyl-phosphate reductase: argC (44547418_01388).
Step 4: N-Acetyl-L-glutamate 5-semialdehyde => N-Acetylornithine. N-Acetylornithine + 2-Oxoglutarate <=> N-Acetyl-L-glutamate 5-semialdehyde + L-Glutamate (R02283, EC 2.6.1.11). Catalysed by acetylornithine/N-succinyldiaminopimelate aminotransferase: argD (44547418_01386).
Step 5: N-Acetylornithine + Carbamoyl phosphate => N-Acetyl-L-citrulline. Reaction R07245. No gene is listed for this step.
Step 6: N-Acetyl-L-citrulline => L-Citrulline. Reaction R09107. No gene is listed for this step.
Step 7: L-Citrulline + L-Aspartate => N-(L-Arginino)succinate. Reaction R01954 (argG), as in step 2 of module M00844.
Step 8: N-(L-Arginino)succinate => L-Arginine + Fumarate. Reaction R01086 (argH), as in step 3 of module M00844.

[Isoleucine biosynthesis, pyruvate => 2-oxobutanoate (module M00535, partly present)]
Step 1: Pyruvate => (R)-2-Methylmalate. Reaction R07399. No gene is listed for this step.
Step 2: (R)-2-Methylmalate => 2-Methylmaleate. (R)-2-Methylmalate <=> 2-Methylmaleate + H2O (R03896, EC 4.2.1.35). Catalysed by 3-isopropylmalate/(R)-2-methylmalate dehydratase large subunit: dmdA (44547418_00114); 3-isopropylmalate/(R)-2-methylmalate dehydratase small subunit: DmdB (44547418_00115).
Step 3: 2-Methylmaleate => D-erythro-3-Methylmalate. 2-Methylmaleate + H2O <=> D-erythro-3-Methylmalate (R03898, EC 4.2.1.35). Catalysed by 3-isopropylmalate/(R)-2-methylmalate dehydratase large subunit: dmdA; 3-isopropylmalate/(R)-2-methylmalate dehydratase small subunit: DmdB.
Step 4: D-erythro-3-Methylmalate => 2-Oxobutanoate. 2-Oxobutanoate + CO2 + NADH + H+ <=> D-erythro-3-Methylmalate + NAD+ (R00994, EC 1.1.1.85). Catalysed by 3-isopropylmalate dehydrogenase: leuB (44547418_00116).

[Formaldehyde assimilation, ribulose monophosphate pathway (module M00345, partly present)]
Step 1: D-Ribulose 5-phosphate + Formaldehyde <=> D-arabino-Hex-3-ulose 6-phosphate. Reaction R05338. No gene is listed for this step.
Step 2: D-arabino-Hex-3-ulose 6-phosphate <=> D-Fructose 6-phosphate. Reaction R05339. No gene is listed for this step.
Step 3: D-Fructose 6-phosphate <=> D-Fructose 1,6-bisphosphate. ATP + D-Fructose 6-phosphate <=> ADP + D-Fructose 1,6-bisphosphate (R00756, EC 2.7.1.11). Catalysed by 6-phosphofructokinase 1: pfkA (44547418_01088).
Step 4: D-Fructose 1,6-bisphosphate <=> D-Glyceraldehyde 3-phosphate. D-Fructose 1,6-bisphosphate <=> Glycerone phosphate + D-Glyceraldehyde 3-phosphate (R01068, EC 4.1.2.13). Catalysed by fructose-bisphosphate aldolase, class II: fba (44547418_01220).

[Further reactions]
- N-Succinyl-2-L-amino-6-oxoheptanedioate => N-Succinyl-LL-2,6-diaminoheptanedioate. N-Succinyl-LL-2,6-diaminoheptanedioate + 2-Oxoglutarate <=> N-Succinyl-2-L-amino-6-oxoheptanedioate + L-Glutamate (R04475, EC 2.6.1.17). Catalysed by acetylornithine/N-succinyldiaminopimelate aminotransferase: argD.
- L-2-Amino-6-oxoheptanedioate => meso-2,6-Diaminoheptanedioate. meso-2,6-Diaminoheptanedioate + NADP+ + H2O <=> L-2-Amino-6-oxoheptanedioate + Ammonia + NADPH + H+ (R02755, EC 1.4.1.16). Catalysed by diaminopimelate dehydrogenase: ddh (44547418_00350).
- L-Threonine => 2-Oxobutanoate. L-Threonine <=> 2-Oxobutanoate + Ammonia (R00996, EC 4.3.1.19). Catalysed by threonine dehydratase: tdcB (44547418_01517).
- L-Methionine => S-Adenosyl-L-methionine. Orthophosphate + Diphosphate + S-Adenosyl-L-methionine <=> ATP + L-Methionine + H2O (R00177, EC 2.5.1.6). Catalysed by S-adenosylmethionine synthetase: metK (44547418_00861).
- O-Phospho-L-homoserine => L-Threonine. O-Phospho-L-homoserine + H2O <=> L-Threonine + Orthophosphate (R01466, EC 4.2.3.1). Catalysed by threonine synthase: thrC (44547418_01364).
- 3-(4-Hydroxyphenyl)pyruvate => L-Tyrosine. L-Tyrosine + 2-Oxoglutarate <=> 3-(4-Hydroxyphenyl)pyruvate + L-Glutamate (R00734, EC 2.6.1.1, 2.6.1.57, 2.6.1.9). Catalysed by aspartate aminotransferase: aspC_1; histidinol-phosphate aminotransferase: hisC; aromatic-amino-acid transaminase: aspC_2.
- Prephenate => L-Arogenate. Oxaloacetate + L-Arogenate <=> L-Aspartate + Prephenate (R01731, EC 2.6.1.57). Catalysed by aromatic-amino-acid transaminase: aspC_2.
- L-Arogenate => L-Phenylalanine. L-Arogenate <=> L-Phenylalanine + H2O + CO2 (R00691, EC 4.2.1.51). Catalysed by chorismate mutase / prephenate dehydratase: pheA.
- D-Ribose 5-phosphate => 5-Phospho-alpha-D-ribose 1-diphosphate. ATP + D-Ribose 5-phosphate <=> AMP + 5-Phospho-alpha-D-ribose 1-diphosphate (R01049, EC 2.7.6.1). Catalysed by ribose-phosphate pyrophosphokinase: prs (44547418_00629).
- Pyruvate => Oxaloacetate. ATP + Pyruvate + HCO3- <=> ADP + Orthophosphate + Oxaloacetate (R00344, EC 6.4.1.1). Catalysed by pyruvate carboxylase: cfiB (44547418_00761).
- 3-Methyl-2-oxobutanoic acid => alpha-Isopropylmalate. alpha-Isopropylmalate + CoA <=> Acetyl-CoA + 3-Methyl-2-oxobutanoic acid + H2O (R01213, EC 2.3.3.13). Catalysed by 2-isopropylmalate synthase: leuA (44547418_00113).
- alpha-Isopropylmalate => (2R,3S)-3-Isopropylmalate. (2R,3S)-3-Isopropylmalate <=> alpha-Isopropylmalate (R10170, EC 4.2.1.33). Catalysed by 3-isopropylmalate/(R)-2-methylmalate dehydratase large subunit: dmdA; 3-isopropylmalate/(R)-2-methylmalate dehydratase small subunit: DmdB.
- (2R,3S)-3-Isopropylmalate => 4-Methyl-2-oxopentanoate. (2R,3S)-3-Isopropylmalate + NAD+ <=> 4-Methyl-2-oxopentanoate + CO2 + NADH + H+ (R10052, EC 1.1.1.85). Catalysed by 3-isopropylmalate dehydrogenase: leuB.
- L-Aspartate <=> Oxaloacetate. L-Aspartate + 2-Oxoglutarate <=> Oxaloacetate + L-Glutamate (R00355, EC 2.6.1.1). Catalysed by aspartate aminotransferase: aspC_1.
- L-Glutamate => L-Glutamine. ATP + L-Glutamate + Ammonia <=> ADP + Orthophosphate + L-Glutamine (R00253, EC 6.3.1.2). Catalysed by glutamine synthetase: glnA (44547418_00906).
- L-Glutamine => L-Glutamate. 2 L-Glutamate + NADP+ <=> L-Glutamine + 2-Oxoglutarate + NADPH + H+ (R00114, EC 1.4.1.13). Catalysed by glutamate synthase (NADPH) large chain: gltB (44547418_01733); glutamate synthase (NADPH) small chain: gltD (44547418_01816).
- Glycine <=> L-Serine. 5,10-Methylenetetrahydrofolate + Glycine + H2O <=> Tetrahydrofolate + L-Serine (R00945, EC 2.1.2.1). Catalysed by glycine hydroxymethyltransferase: glyA (44547418_01162).
- L-Serine => Pyruvate. L-Serine <=> Pyruvate + Ammonia (R00220, EC 4.3.1.17, 4.3.1.19). Catalysed by L-serine dehydratase: sdhA_1 (44547418_01620), sdhB (44547418_01621); threonine dehydratase: tdcB.
- (S)-1-Pyrroline-5-carboxylate => L-Proline. L-Proline + NAD+ <=> (S)-1-Pyrroline-5-carboxylate + NADH + H+ (R01248, EC 1.5.1.2). Catalysed by pyrroline-5-carboxylate reductase: proC.
- O-Phospho-L-serine => L-Cysteine. O-Phospho-L-serine + Hydrogen sulfide <=> L-Cysteine + Orthophosphate (R07274, EC 2.5.1.47). Catalysed by cysteine synthase: cysK.
- L-Histidinol => L-Histidine. L-Histidinol + 2 NAD+ + H2O <=> L-Histidine + 2 NADH + 2 H+ (R01158, EC 1.1.1.23). Catalysed by histidinol dehydrogenase: hisD.
- L-Leucine <=> 4-Methyl-2-oxopentanoate. L-Leucine + 2-Oxoglutarate <=> 4-Methyl-2-oxopentanoate + L-Glutamate (R01090, EC 2.6.1.42). Catalysed by branched-chain amino acid aminotransferase: ilvE.

[Modules complete in this genome]
- Lysine biosynthesis, DAP dehydrogenase pathway, aspartate => lysine (M00526)
- Lysine biosynthesis, DAP aminotransferase pathway, aspartate => lysine (M00527)
- Valine/isoleucine biosynthesis, pyruvate => valine / 2-oxobutanoate => isoleucine (M00019)
- Cysteine biosynthesis, serine => cysteine (M00021)
- Tryptophan biosynthesis, chorismate => tryptophan (M00023)
- Phenylalanine biosynthesis, chorismate => phenylpyruvate => phenylalanine (M00024)
- Histidine biosynthesis, PRPP => histidine (M00026)
- Glycolysis, core module involving three-carbon compounds (M00002)
- PRPP biosynthesis, ribose-5P => PRPP (M00005)
- Pentose phosphate pathway, non-oxidative phase, fructose-6P => ribose-5P (M00007)
- Proline biosynthesis, glutamate => proline (M00015)
- Methionine biosynthesis, aspartate => homoserine => methionine (M00017)
- Threonine biosynthesis, aspartate => homoserine => threonine (M00018)
- Isoleucine biosynthesis, threonine => 2-oxobutanoate => isoleucine (M00570)
- Leucine biosynthesis, 2-oxoisovalerate => 2-oxoisocaproate (M00432)
- Arginine biosynthesis, ornithine => arginine (M00844)
